Reactions with no subsystem in Oribacterium sp. oral taxon 078
Subsystem of Oribacterium sp oral taxon 078 str F0262 (ModelSEED/AGORA2_models), a genome-scale metabolic model of Oribacterium sp. oral taxon 078. It holds 10 reactions and 17 genes.

1. Stearoyl-glycerol-3-phosphate O-acyltransferase (SGAT)
   Glycerol 3-phosphate + Stearoyl-CoA (n-C18:0CoA) → 1-octadecanoyl-sn-glycerol 3-phosphate + CoA  (cytoplasm)
   Genes: GCWU000341_RS10255 and GCWU000341_RS05110

2. thymidine kinase GTPThymidine (TMDK2), EC 2.7.1.21
   GTP + Thymidine → dTMP + GDP + H+  (cytoplasm)

3. L-Serine Ammonia-Lyase Ec:4.3.1.17 (r0060)
   L-serine → Ammonium + Pyruvate  (cytoplasm)
   Genes: GCWU000341_RS01255 and GCWU000341_RS01250

4. ATP:(R)-Glycerate 3-Phosphotransferase Ec:2.7.1.31 (r0339)
   ATP + D-glycerate → 3-Phospho-D-glycerate + ADP + H+  (cytoplasm)
   Genes: GCWU000341_RS08810 or GCWU000341_RS06650

5. ATP:AMP Phosphotransferase Ec:2.7.4.11 (r0345)
   ATP + dAMP(2-) ⇌ ADP + dADP  (cytoplasm)
   Genes: GCWU000341_RS12115

6. Xanthine:NAD+ Oxidoreductase (r0502), EC 1.17.1.4
   H2O + NAD+ + Xanthine → H+ + NADH + Urate  (cytoplasm)
   Genes: (GCWU000341_RS11125 or GCWU000341_RS07315) and (GCWU000341_RS11120 or GCWU000341_RS07325) and (GCWU000341_RS07320 or GCWU000341_RS11115)

7. 2-Deoxy-D-Ribose 1-Phosphate 1, 5-Phosphomutase Ec:5.4.2.7 (r0570)
   2-Deoxy-D-ribose 1-phosphate ⇌ 2-deoxy-D-ribose 5-phosphate(2-)  (cytoplasm)
   Genes: GCWU000341_RS08580

8. bio1
   0.0030965 10-Formyltetrahydrofolate + 0.0030965 2-Demethylmenaquinone 8 + 0.0030965 5-Methyltetrahydrofolate + 0.0030965 acyl carrier protein + 0.025011 Peptidoglycan polymer (n subunits) + 0.0030965 Adenosylcobalamin + 0.42793 L-alanine + 0.0030965 S-Adenosyl-L-methionine + 0.2467 L-arginine + 0.20083 L-asparagine + 0.20083 L-aspartate + 40.1102 ATP + 0.0030965 calcium(2+) + 0.0030965 Chloride + 0.010648 cardiolipin (tetraoctadecanoyl, n-C18:0) + 0.010648 cardiolipin (14-methyl-hexadecanoyl, anteiso-C17) + 0.010648 cardiolipin (15-methyl-hexadecanoyl, iso-C17) + 0.0030965 CoA + 0.0030965 Co2+ + 0.084104 CTP + 0.0030965 Cu2+ + 0.076147 L-cysteine + 0.014514 dATP + 0.017526 dCTP + 0.017526 dGTP + DNA replication + 0.014514 dTTP + 0.0030965 FAD + 0.0030965 Fe2+ + 0.0030965 Fe3+ + 0.21909 L-glutamine + 0.21909 L-glutamate + 0.50987 Glycine + 0.001806 glycerol teichoic acid (n=45), linked, unsubstituted + 0.001806 glycerol teichoic acid (n=45), linked, D-ala substituted + 0.001806 glycerol teichoic acid (n=45), linked, glucose substituted + 0.0030965 Reduced glutathione + 0.13541 GTP + 35.5403 H2O + 0.079264 L-histidine + 0.2418 L-isoleucine + 0.0030965 potassium + 0.37539 L-leucine + 0.28544 L-lysine + 0.1278 L-methionine + 0.0030965 magnesium + 0.0030965 Mn2+ + 0.0030965 Menaquinone 8 + 0.0030965 NAD+ + 0.0030965 NADP+ + 0.010648 phosphatidylethanolamine (dioctadecanoyl, n-C18:0) + 0.010648 Phosphatidylethanolamine (14-methyl-hexadecanoyl, anteiso-C17) + 0.010648 Phosphatidylethanolamine (15-methyl-hexadecanoyl, iso-C17) + 0.010648 Phosphatidylglycerol (dioctadecanoyl, n-C18:0) + 0.010648 Phosphatidylglycerol (14-methyl-hexadecanoyl, anteiso-C17) + 0.010648 Phosphatidylglycerol (15-methyl-hexadecanoyl, iso-C17) + 0.15452 L-phenylalanine + 0.0030965 Protoheme + 0.18435 L-proline + Protein biosynthesis + 0.0030965 Putrescine + 0.0030965 Pyridoxal 5-phosphate + 0.0030965 Ubiquinone-8 + 0.0030965 Riboflavin + RNA transcription + 0.17946 L-serine + 0.0030965 Siroheme + 0.0030965 sulfate + 0.0030965 Spermidine + 0.001885 minor teichoic acid (acetylgalactosamine glucose phosphate, n=30) + 0.0030965 5,6,7,8-Tetrahydrofolate + 0.0030965 Thiamine diphosphate + 0.21107 L-threonine + 0.047202 L-tryptophan + 0.12068 L-tyrosine + 0.025011 Undecaprenyl diphosphate + 0.090832 UTP + 0.35223 L-valine + 0.0030965 Zinc → 0.025011 Peptidoglycan polymer (n-1 subunits) + 40 ADP + 0.0030965 apoprotein + Produced biomass + 0.0030965 Cobinamide + 0.0030965 5,6-Dimethylbenzimidazole + 40 H+ + 39.9969 phosphate + 0.4846 Diphosphate  (cytoplasm)

9. O-Acetyl-L-homoserine acetate-lyase (AHSERL3), EC 2.5.1.49
   O-Acetyl-L-homoserine + Reduced thioredoxin + thiosulfate(2-) ⇌ Acetate + H+ + L-homocysteine + Sulfite + Oxidized thioredoxin  (cytoplasm)
   Genes: GCWU000341_RS09165

10. Peptide-methionine thioredoxin-disulfide S-oxidoreductase (TRDOXOX)
   H2O + Peptide-L-methionine + Oxidized thioredoxin ⇌ Peptide-L-methionine (R)-S-oxide + Reduced thioredoxin  (cytoplasm)
   Genes: GCWU000341_RS07600 or GCWU000341_RS12265

Genes: GCWU000341_RS09165, GCWU000341_RS10255, GCWU000341_RS05110, GCWU000341_RS07600, GCWU000341_RS12265, GCWU000341_RS01255, GCWU000341_RS01250, GCWU000341_RS08810, GCWU000341_RS06650, GCWU000341_RS12115, GCWU000341_RS11125, GCWU000341_RS07315, GCWU000341_RS11120, GCWU000341_RS07325, GCWU000341_RS07320, GCWU000341_RS11115, GCWU000341_RS08580